One subsystem of iPfal19, curated P. falciparum 3D7 (maureencarey/paradigm), a genome-scale metabolic model of Plasmodium falciparum 3D7: 4 reactions and 2 genes.
The model file names no subsystems; reactions are grouped by the subsystem or pathway that their identifiers have in BiGG, VMH, KEGG or MetaCyc, so a group may be only a fragment of its pathway.

reaction | equation | compartment | EC | gene rule | PMID
Phosphatidylinositol N-acetylglucosaminyltransferase | phosphatidylinositol + UDP-N-acetyl-D-glucosamine → N-Acetyl-D-glucosaminylphosphatidylinositol + H+ + UDP | cytosol | - | - | -
N-Acetylglucosaminylphosphatidylinositol deacetylase | N-Acetyl-D-glucosaminylphosphatidylinositol + H2O → Acetate + D-glucosaminylphosphatidylinositol | cytosol | 3.5.1.89 | PIGL [PF3D7_0624700] | -
Glucosaminylphosphatidyl inositol acetyltransferase | D-glucosaminylphosphatidylinositol + Palmitoyl-CoA (n-C16:0CoA) → CoA + Glucosaminyl-acylphosphatidylinositol | cytosol | - | GWT1 [PF3D7_0615300] | -
GlcN-acylPI mannosyltransferase, endoplasmic reticulum | 0.1 Dolichyl phosphate D-mannose, human liver homolog + Glucosaminyl-acylphosphatidylinositol → 0.1 Dolichol phosphate + H+ + Mannosyl-glucosaminyl-acylphosphatidylinositiol | cytosol | - | - | -

Genes: PIGL, GWT1

Subsystem: Glycosylphosphatidylinositol (GPI)-anchor biosynthesis